SRR9275182.asm1 (Gibbons-Lab/2021_microbiome_course_data): Energy Production and Conversion
Organism: an organism or community that the file does not name
3 reactions and 1 gene.
The model file names no subsystems; reactions are grouped by the subsystem or pathway that their identifiers have in BiGG, VMH, KEGG or MetaCyc, so a group may be only a fragment of its pathway.

1. FADH2 dehydrogenase (menaquinone 7 as acceptor)
   Flavin adenine dinucleotide reduced + Menaquinone 7 → Flavin adenine dinucleotide oxidized + Menaquinol 7  (cytosol)

2. Glyceraldehyde-3-phosphate dehydrogenase
   Glyceraldehyde 3-phosphate + Nicotinamide adenine dinucleotide + Phosphate → 3-Phospho-D-glyceroyl phosphate + Nicotinamide adenine dinucleotide - reduced + H+  (cytosol)
   Genes: k141_42_86

3. D-ribulokinase (reversible)
   ATP + D-Ribulose → ADP + D-Ribulose 5-phosphate + H+  (cytosol)